A KEGG organism pathway
Organism: Lactococcus lactis subsp. cremoris A76 (Prokaryotes > Bacteria > Bacilli > Lactococcus)
Genes are placed on KEGG's reference pathway by orthology. The organism may not use every step.

## Reaction sequence 1
Step 1: L-Glutamate => N-Acetyl-L-glutamate. Acetyl-CoA + L-Glutamate <=> CoA + N-Acetyl-L-glutamate (R00259, EC 2.3.1.1). Catalysed by glutamate N-acetyltransferase / amino-acid N-acetyltransferase: llh_8785.
Step 2: N-Acetyl-L-glutamate => N-Acetyl-L-glutamate 5-phosphate. ATP + N-Acetyl-L-glutamate <=> ADP + N-Acetyl-L-glutamate 5-phosphate (R02649, EC 2.7.2.8). Catalysed by acetylglutamate kinase: llh_8770.
Step 3: N-Acetyl-L-glutamate 5-phosphate => N-Acetyl-L-glutamate 5-semialdehyde. N-Acetyl-L-glutamate 5-semialdehyde + Orthophosphate + NADP+ <=> N-Acetyl-L-glutamate 5-phosphate + NADPH + H+ (R03443, EC 1.2.1.38). Catalysed by N-acetyl-gamma-glutamyl-phosphate reductase: llh_8790.
Step 4: N-Acetyl-L-glutamate 5-semialdehyde => N-Acetylornithine. N-Acetylornithine + 2-Oxoglutarate <=> N-Acetyl-L-glutamate 5-semialdehyde + L-Glutamate (R02283, EC 2.6.1.11). Catalysed by acetylornithine/N-succinyldiaminopimelate aminotransferase: llh_8780.
Step 5: N-Acetylornithine => L-Ornithine. N-Acetylornithine + H2O <=> Acetate + L-Ornithine (R00669, EC 3.5.1.16). Catalysed by acetylornithine deacetylase: llh_10190. Alternatively: N-Acetylornithine + L-Glutamate <=> L-Ornithine + N-Acetyl-L-glutamate (R02282, EC 2.3.1.35). Catalysed by glutamate N-acetyltransferase / amino-acid N-acetyltransferase: llh_8785.

## Reaction sequence 2
Step 1: Carbamoyl phosphate + L-Ornithine => L-Citrulline. Carbamoyl phosphate + L-Ornithine <=> Orthophosphate + L-Citrulline (R01398, EC 2.1.3.3). Catalysed by ornithine carbamoyltransferase: llh_11750, llh_8765.
Step 2: L-Citrulline + L-Aspartate => N-(L-Arginino)succinate. ATP + L-Citrulline + L-Aspartate <=> AMP + Diphosphate + N-(L-Arginino)succinate (R01954, EC 6.3.4.5). Catalysed by argininosuccinate synthase: llh_0805.
Step 3: N-(L-Arginino)succinate => L-Arginine + Fumarate. N-(L-Arginino)succinate <=> Fumarate + L-Arginine (R01086, EC 4.3.2.1). Catalysed by argininosuccinate lyase: llh_0810.

## Reaction sequence 3 (genes listed for only part of it)
Step 1: Ammonia => L-Glutamine. ATP + L-Glutamate + Ammonia <=> ADP + Orthophosphate + L-Glutamine (R00253, EC 6.3.1.2). Catalysed by glutamine synthetase: llh_12860.
Step 2: L-Glutamine => Carbamoyl phosphate. 2 ATP + L-Glutamine + HCO3- + H2O <=> 2 ADP + Orthophosphate + L-Glutamate + Carbamoyl phosphate (R00575, EC 6.3.5.5). Catalysed by carbamoyl-phosphate synthase large subunit: llh_7565; carbamoyl-phosphate synthase small subunit: llh_4495.
Step 3: Carbamoyl phosphate => L-Citrulline. Reaction R01398 (llh_11750, llh_8765), as in step 1 of reaction sequence 2.
Step 4: L-Citrulline => N-(L-Arginino)succinate. Reaction R01954 (llh_0805), as in step 2 of reaction sequence 2.
Step 5: N-(L-Arginino)succinate => L-Arginine. Reaction R01086 (llh_0810), as in step 3 of reaction sequence 2.
Step 6: L-Arginine => CO2 + Ammonia. Reaction R13308. No gene is listed for this step.

## Further reactions
N-Acetyl-L-citrulline => L-Citrulline. N-Acetyl-L-citrulline + H2O <=> Acetate + L-Citrulline (R09107, EC 3.5.1.16). Catalysed by acetylornithine deacetylase: llh_10190.
Ammonia <=> Carbamoyl phosphate. ATP + Ammonia + HCO3- <=> ADP + Carbamoyl phosphate + H2O (R00150, EC 2.7.2.2). Catalysed by carbamate kinase: llh_11735, llh_11740.
L-Arginine <=> L-Citrulline. L-Arginine + H2O <=> L-Citrulline + Ammonia (R00552, EC 3.5.3.6). Catalysed by arginine deiminase: llh_11755.
L-Glutamine => Ammonia. L-Glutamine + H2O <=> L-Glutamate + Ammonia (R00256, EC 3.5.1.2, 6.3.5.5). Catalysed by carbamoyl-phosphate synthase large subunit: llh_7565; carbamoyl-phosphate synthase small subunit: llh_4495; phosphoribosylformylglycinamidine synthase subunit PurQ / glutaminase: llh_4920.
2-Oxoglutarate => L-Glutamate. L-Alanine + 2-Oxoglutarate <=> Pyruvate + L-Glutamate (R00258, EC 2.6.1.2). Catalysed by alanine-synthesizing transaminase: llh_1025.

The pathway described above: Arginine biosynthesis - Lactococcus lactis subsp. cremoris A76
KEGG pathway llr00220
Class: Metabolism > Amino acid metabolism

## Modules complete in this genome
Ornithine biosynthesis, glutamate => ornithine (M00028)
Arginine biosynthesis, ornithine => arginine (M00844)
